# Cardiolipin Biosynthesis CL(i-12:0/a-15:0/i-21:0/i-19:0)[rac] (SMP0416507)

Organism: Mus musculus
Category: Metabolite Pathway / Metabolic

## Description
Cardiolipin (CL) is an important component of the inner mitochondrial membrane where it constitutes about 20% of the total lipid composition. It is essential for the optimal function of numerous enzymes that are involved in mitochondrial energy metabolism (Wikipedia). Cardiolipin biosynthesis occurs mainly in the mitochondria, but there also exists an alternative synthesis route for CDP-diacylglycerol that takes place in the endoplasmic reticulum. This second route may supplement this pathway. All membrane-localized enzymes are coloured dark green in the image. First, dihydroxyacetone phosphate (or glycerone phosphate) from glycolysis is used by the cytosolic enzyme glycerol-3-phosphate dehydrogenase [NAD(+)] to synthesize sn-glycerol 3-phosphate. Second, the mitochondrial outer membrane enzyme glycerol-3-phosphate acyltransferase esterifies an acyl-group to the sn-1 position of sn-glycerol 3-phosphate to form 1-acyl-sn-glycerol 3-phosphate (lysophosphatidic acid or LPA). Third, the enzyme 1-acyl-sn-glycerol-3-phosphate acyltransferase converts LPA into phosphatidic acid (PA or 1,2-diacyl-sn-glycerol 3-phosphate) by esterifying an acyl-group to the sn-2 position of the glycerol backbone. PA is then transferred to the inner mitochondrial membrane to continue cardiolipin synthesis. Fourth, magnesium-dependent phosphatidate cytidylyltransferase catalyzes the conversion of PA into CDP-diacylglycerol. Fifth, CDP-diacylglycerol--glycerol-3-phosphate 3-phosphatidyltransferase synthesizes phosphatidylglycerophosphate (PGP). Sixth, phosphatidylglycerophosphatase and protein-tyrosine phosphatase dephosphorylates PGP to form phosphatidylglycerol (PG). Last, cardiolipin synthase catalyzes the synthesis of cardiolipin by transferring a phosphatidyl group from a second CDP-diacylglycerol to PG. It requires a divalent metal cation cofactor.

## Proteins
Glycerol-3-phosphate dehydrogenase [NAD(+)], cytoplasmic (Gpd1, P13707); Glycerol-3-phosphate dehydrogenase [NAD(+)], cytoplasmic (Gpd1, Q5DTS5); 1-Acyl-sn-glycerol-3-phosphate acyltransferase epsilon (Agpat5, Q9D1E8); 1-acyl-sn-glycerol-3-phosphate acyltransferase epsilon (Agpat5, Q8CGN6); Phosphatidate cytidylyltransferase 2 (Cds2, Q99L43); Phosphatidate cytidylyltransferase 2 (Cds2, Q6NSU1); CDP-diacylglycerol--glycerol-3-phosphate 3-phosphatidyltransferase, mitochondrial (Pgs1, Q8BHF7); CDP-diacylglycerol--glycerol-3-phosphate 3-phosphatidyltransferase, mitochondrial (Pgs1, Q8R4R7); Phosphatidylglycerophosphatase and protein-tyrosine phosphatase 1 (Ptpmt1, Q66GT5); Phosphatidylglycerophosphatase and protein-tyrosine phosphatase 1 (Ptpmt1, Q9D622); Glycerol-3-phosphate acyltransferase; Cardiolipin synthase

## Genes in the diagram
Gpam, Crls1

## Metabolites
Anteisopentadecanoyl-CoA; CDP-DG(i-12:0/a-15:0); CDP-DG(i-21:0/i-19:0); Coenzyme A; Cytidine monophosphate; Cytidine triphosphate; Dihydroxyacetone phosphate; Glycerol 3-phosphate; Hydrogen Ion; Isododecanoyl-CoA; LysoPA(i-12:0/0:0); NAD; NADH; PA(i-12:0/a-15:0); PG(16:0/16:0); PGP(i-12:0/a-15:0); Phosphate; Pyrophosphate; Water

## Reactions among these elements
1. Dihydroxyacetone phosphate + NADH => Glycerol 3-phosphate + NAD; enzyme: Glycerol-3-phosphate dehydrogenase [NAD(+)], cytoplasmic (Gpd1)
2. Isododecanoyl-CoA + Glycerol 3-phosphate => Coenzyme A + LysoPA(i-12:0/0:0); enzyme: Glycerol-3-phosphate acyltransferase
3. LysoPA(i-12:0/0:0) + Anteisopentadecanoyl-CoA => PA(i-12:0/a-15:0) + Coenzyme A; enzyme: 1-Acyl-sn-glycerol-3-phosphate acyltransferase epsilon
4. Cytidine triphosphate + PA(i-12:0/a-15:0) => Pyrophosphate + CDP-DG(i-12:0/a-15:0); enzyme: Phosphatidate cytidylyltransferase 2
5. CDP-DG(i-12:0/a-15:0) + Glycerol 3-phosphate => PGP(i-12:0/a-15:0) + Cytidine monophosphate; enzyme: CDP-diacylglycerol--glycerol-3-phosphate 3-phosphatidyltransferase, mitochondrial

## References
PMID 3027100, PMID 3755721, PMID 3015943, PMID 1721057, PMID 16682971, PMID 16141072